A KEGG organism pathway
Organism: Plasmodium falciparum HB3 (Eukaryotes > Protists > Alveolates > Apicomplexans)
Projected from a reference pathway through KEGG orthologs, so not all of it need apply to this organism.

[Reaction sequence 1]
(1) Oxaloacetate + Acetyl-CoA => Citrate. Citrate + CoA <=> Acetyl-CoA + H2O + Oxaloacetate (R00351, EC 2.3.3.1). Catalysed by citrate synthase: PFHG_04113.
(2) Citrate => Isocitrate. Citrate <=> cis-Aconitate + H2O (R01325, EC 4.2.1.3). Catalysed by aconitate hydratase: PFHG_02118. Then: Isocitrate <=> cis-Aconitate + H2O (R01900, EC 4.2.1.3). Catalysed by aconitate hydratase: PFHG_02118. Alternatively: Citrate <=> Isocitrate (R01324, EC 4.2.1.3). Catalysed by aconitate hydratase: PFHG_02118.
(3) Isocitrate => 2-Oxoglutarate. Isocitrate + NADP+ <=> Oxalosuccinate + NADPH + H+ (R01899, EC 1.1.1.42). Catalysed by isocitrate dehydrogenase: PFHG_02400. Then: Oxalosuccinate <=> 2-Oxoglutarate + CO2 (R00268, EC 1.1.1.42). Catalysed by isocitrate dehydrogenase: PFHG_02400. Alternatively: Isocitrate + NADP+ <=> 2-Oxoglutarate + CO2 + NADPH + H+ (R00267, EC 1.1.1.42). Catalysed by isocitrate dehydrogenase: PFHG_02400.

[Further reactions]
Links 2-Oxoglutarate + L-Phenylalanine and L-Glutamate + Phenylpyruvate. L-Phenylalanine + 2-Oxoglutarate <=> Phenylpyruvate + L-Glutamate (R00694, EC 2.6.1.1). Catalysed by aspartate aminotransferase, mitochondrial: PFHG_03625.
Links 2-Oxoglutarate + L-Tyrosine and L-Glutamate + 3-(4-Hydroxyphenyl)pyruvate. L-Tyrosine + 2-Oxoglutarate <=> 3-(4-Hydroxyphenyl)pyruvate + L-Glutamate (R00734, EC 2.6.1.1). Catalysed by aspartate aminotransferase, mitochondrial: PFHG_03625.
2-Oxoglutarate => Succinyl-CoA. 2-Oxoglutarate + CoA + NAD+ <=> Succinyl-CoA + CO2 + NADH + H+ (R08549, EC 1.2.1.105). Catalysed by 2-oxoglutarate dehydrogenase E1 component: PFHG_02520; dihydrolipoyl dehydrogenase: PFHG_01031; 2-oxoglutarate dehydrogenase E2 component (dihydrolipoamide succinyltransferase): PFHG_04508.
2-Oxoadipate => Glutaryl-CoA. 2-Oxoadipate + CoA + NAD+ <=> Glutaryl-CoA + CO2 + NADH + H+ (R01933, EC 1.2.1.-). Catalysed by dihydrolipoyl dehydrogenase: PFHG_01031; 2-oxoglutarate dehydrogenase E2 component (dihydrolipoamide succinyltransferase): PFHG_04508.
Pyruvate => Acetyl-CoA. Pyruvate + CoA + NAD+ <=> Acetyl-CoA + CO2 + NADH + H+ (R00209, EC 1.2.1.104). Catalysed by pyruvate dehydrogenase E1 component subunit alpha: PFHG_04361; pyruvate dehydrogenase E1 component subunit beta: PFHG_04074; dihydrolipoyl dehydrogenase: PFHG_01031; pyruvate dehydrogenase E2 component (dihydrolipoyllysine-residue acetyltransferase): PFHG_01505.
3-Methyl-2-oxobutanoic acid => 2-Methylpropanoyl-CoA. 3-Methyl-2-oxobutanoic acid + CoA + NAD+ <=> 2-Methylpropanoyl-CoA + CO2 + NADH + H+ (R01210, EC 1.2.1.25). Catalysed by 2-oxoisovalerate dehydrogenase E1 component subunit alpha: PFHG_02354; 2-oxoisovalerate dehydrogenase E1 component subunit beta: PFHG_02753; dihydrolipoyl dehydrogenase: PFHG_01031; 2-oxoisovalerate dehydrogenase E2 component (dihydrolipoyl transacylase): PFHG_01039.
(S)-3-Methyl-2-oxopentanoic acid => (S)-2-Methylbutanoyl-CoA. (S)-3-Methyl-2-oxopentanoic acid + CoA + NAD+ <=> (S)-2-Methylbutanoyl-CoA + CO2 + NADH + H+ (R03171, EC 1.2.1.25). Catalysed by 2-oxoisovalerate dehydrogenase E1 component subunit alpha: PFHG_02354; 2-oxoisovalerate dehydrogenase E1 component subunit beta: PFHG_02753; dihydrolipoyl dehydrogenase: PFHG_01031; 2-oxoisovalerate dehydrogenase E2 component (dihydrolipoyl transacylase): PFHG_01039.
Oxaloacetate <=> L-Aspartate. L-Aspartate + 2-Oxoglutarate <=> Oxaloacetate + L-Glutamate (R00355, EC 2.6.1.1). Catalysed by aspartate aminotransferase, mitochondrial: PFHG_03625.
4-Methyl-2-oxopentanoate => 3-Methylbutanoyl-CoA. 4-Methyl-2-oxopentanoate + CoA + NAD+ <=> 3-Methylbutanoyl-CoA + CO2 + NADH + H+ (R01651, EC 1.2.1.25). Catalysed by 2-oxoisovalerate dehydrogenase E1 component subunit alpha: PFHG_02354; 2-oxoisovalerate dehydrogenase E1 component subunit beta: PFHG_02753; dihydrolipoyl dehydrogenase: PFHG_01031; 2-oxoisovalerate dehydrogenase E2 component (dihydrolipoyl transacylase): PFHG_01039.

This pathway is 2-Oxocarboxylic acid metabolism - Plasmodium falciparum HB3.
KEGG pathway pfh01210
Class: Pathway map

[Modules complete in this genome]
Citrate cycle, first carbon oxidation, oxaloacetate => 2-oxoglutarate (M00010)
Pyruvate oxidation, pyruvate => acetyl-CoA (M00307)
